NT5052 (franciscozorrilla/melanie_screen_GEMs): Galactose metabolism
Organism: an organism or community that the file does not name
3 reactions and 2 genes.
The model file names no subsystems; reactions are grouped by the subsystem or pathway that their identifiers have in BiGG, VMH, KEGG or MetaCyc, so a group may be only a fragment of its pathway.

- H2O + Raffinose => D-Galactose + Sucrose in the cytosol. Raffinose galactohydrolase (EC 3.2.1.22), encoded by NZ_JADNLF010000008_1_2.
- H2O + Tryptophanyl-beta-D-glucuronide => D-Glucuronate + H+ + L-Tryptophan in the cytosol. Beta-glucuronidase (tryptophanyl), encoded by NZ_JADNLF010000002_1_242.
- L-Tryptophan + UDP-D-glucuronate <=> UDP + Tryptophanyl-beta-D-glucuronide in the cytosol. Glucuronosyltransferase (tryptophanyl), no gene assigned.